Toluene degradation in Kurthia senegalensis
Subsystem of 1033740.3 (emmamglass/ProbioticsAndWomensHealth), a genome-scale metabolic model of Kurthia senegalensis. It holds 4 reactions and 2 genes.
The model file names no subsystems; reactions are grouped by the subsystem or pathway that their identifiers have in BiGG, VMH, KEGG or MetaCyc, so a group may be only a fragment of its pathway.
Gene identifiers with a prefix, such as llu:AKJ09_01258, appear to be sequence matches in KEGG and can belong to other species.

1. Dienelactone Hydrolase (rxn16084_c), EC 3.1.1.45
   2-Chloro-5-methyl-cis-dienelactone + H2O <-> 2-Chloro-5-methylmaleylacetate + H+  (cytosol)
   Genes: llu:AKJ09_01258

2. Dienelactone Hydrolase (rxn16082_c), EC 3.1.1.45
   3-Chloro-2-methylmaleylacetate + H+ -> 3-Chloro-2-methyldienelactone + H2O  (cytosol)
   Genes: llu:AKJ09_01258

3. 4-Methylmuconolactone lyase (decyclizing) (rxn03612_c), EC 5.5.1.1, 5.5.1.7
   4-Methylmuconolactone -> H+ + 3-Methyl-cis,cis-muconate  (cytosol)
   Genes: btrm:SAMEA390648702396

4. muconate cycloisomerase (rxn16091_c), EC 5.5.1.1
   3-Methyl-cis,cis-muconate + H+ <-> 3-Methylmuconolactone  (cytosol)
   Genes: btrm:SAMEA390648702396

Genes: llu:AKJ09_01258, btrm:SAMEA390648702396